AGORA2 Enterococcus faecium E1731: Propanoate metabolism
Organism: Enterococcus faecium E1731
4 reactions and 4 genes.

1. Acetoacetyl Coenzyme A:Acetate Coa-Transferase (AACOAT), EC 6.2.1.16
   Acetoacetate + ATP + CoA -> Acetoacetyl-CoA + AMP + Diphosphate  (cytosol)
   Genes: OK3_RS11160 and unknown gene

2. 2-Oxobutanoate formate lyase (OBTFL), EC 2.3.1.54
   2-Oxobutanoate + CoA -> Formate + Propanoyl-CoA  (cytosol)
   Genes: OK3_RS09930

3. Phosphate acetyltransferase (PTA2), EC 2.3.1.8
   phosphate + Propanoyl-CoA -> CoA + Propanoyl phosphate  (cytosol)
   Genes: OK3_RS07640

4. Propionate kinase (PPAKr), EC 2.7.2.1
   ADP + Propanoyl phosphate <-> ATP + Propionate  (cytosol)
   Genes: OK3_RS17175